Glycine, serine and threonine metabolism in Parafilimonas terrae
Subsystem of 1465490.0 (lanl/friendlyNets), a genome-scale metabolic model of Parafilimonas terrae. It holds 23 reactions and 42 genes.
The model file names no subsystems; reactions are grouped by the subsystem or pathway that their identifiers have in BiGG, VMH, KEGG or MetaCyc, so a group may be only a fragment of its pathway.

1. dihydrolipoylprotein:NAD+ oxidoreductase, EC 1.8.1.4
   Dihydrolipolprotein + NAD <-> Lipoylprotein + NADH + H+  (cytosol)
   Genes: MBE7198071.1

2. ATP:L-aspartate 4-phosphotransferase, EC 2.7.2.4
   ATP + L-Aspartate <-> 4-Phospho-L-aspartate + ADP  (cytosol)
   Genes: MBE7196854.1

3. L-Aspartate-4-semialdehyde:NADP+ oxidoreductase (phosphorylating), EC 1.2.1.11
   NADPH + H+ + 4-Phospho-L-aspartate -> NADP + Phosphate + L-Aspartate4-semialdehyde  (cytosol)
   Genes: MBE7196840.1 or MBE7196839.1

4. L-Homoserine:NAD+ oxidoreductase, EC 1.1.1.3
   L-Homoserine + NAD <-> L-Aspartate4-semialdehyde + NADH + H+  (cytosol)
   Genes: MBE7202553.1 or MBE7203649.1 or MBE7202617.1 or MBE7199459.1 or MBE7199960.1 or MBE7202698.1 or MBE7197846.1

5. L-Homoserine:NADP+ oxidoreductase, EC 1.1.1.3
   NADP + L-Homoserine <-> NADPH + H+ + L-Aspartate4-semialdehyde  (cytosol)
   Genes: MBE7202553.1 or MBE7203649.1 or MBE7202617.1 or MBE7199459.1 or MBE7199960.1 or MBE7202698.1 or MBE7197846.1

6. Sarcosine:oxygen oxidoreductase (demethylating), EC 1.5.3.1
   Sarcosine + H2O + O2 -> H2O2 + Glycine + Formaldehyde  (cytosol)
   Genes: MBE7204271.1 or MBE7198802.1

7. glycine:oxygen oxidoreductase (deaminating), EC 1.4.3.19, 1.4.3.2, 1.4.3.3
   H2O + O2 + Glycine -> Glyoxalate + NH3 + H2O2  (cytosol)
   Genes: MBE7198500.1 or MBE7203386.1 or MBE7204372.1

8. L-threonine acetaldehyde-lyase (glycine-forming), EC 4.1.2.5
   L-Threonine <-> Glycine + Acetaldehyde  (cytosol)
   Genes: MBE7197901.1 or MBE7203349.1 or MBE7198616.1

9. L-Allothreonine acetaldehyde-lyase, EC 4.1.2.48, 4.1.2.49, 4.1.2.5
   L-Allothreonine <-> Glycine + Acetaldehyde  (cytosol)
   Genes: MBE7197901.1 or MBE7203349.1 or MBE7198616.1

10. 5,10-Methylenetetrahydrofolate:glycine hydroxymethyltransferase, EC 2.1.2.1
   H2O + Glycine + 5-10-Methylenetetrahydrofolate -> L-Serine + Tetrahydrofolate  (cytosol)

11. L-serine ammonia-lyase, EC 4.2.1.13, 4.3.1.17, 4.3.1.19
   L-Serine -> NH3 + Pyruvate  (cytosol)
   Genes: MBE7200272.1 or (MBE7200110.1 and MBE7200110.1)

12. L-serine hydro-lyase [adding 1-C-(indol-3-yl)glycerol 3-phosphate; L-tryptophan and glyceraldehyde-3-phosphate-forming], EC 4.2.1.20
   L-Serine + Indoleglycerol phosphate -> H2O + L-Tryptophan + Glyceraldehyde3-phosphate  (cytosol)
   Genes: MBE7199910.1

13. Succinyl-CoA:glycine C-succinyl-transferase(decarboxylating), EC 2.3.1.37
   Glycine + H+ + Succinyl-CoA -> CoA + CO2 + 5-Aminolevulinate  (cytosol)

14. L-threonine ammonia-lyase (2-oxobutanoate-forming), EC 4.3.1.19
   L-Threonine -> 2-Oxobutyrate + NH3  (cytosol)
   Genes: MBE7200272.1

15. D-Glycerate:NADP+ 2-oxidoreductase, EC 1.1.1.79, 1.1.1.81
   NADP + Glycerate <-> Hydroxypyruvate + NADPH + H+  (cytosol)
   Genes: MBE7203852.1 or MBE7197435.1

16. D-Glycerate:NAD+ 2-oxidoreductase, EC 1.1.1.26, 1.1.1.29, 1.1.1.81
   NAD + Glycerate <-> NADH + H+ + Hydroxypyruvate  (cytosol)
   Genes: MBE7203852.1 or MBE7197435.1

17. ATP:L-homoserine O-phosphotransferase, EC 2.7.1.39
   ATP + L-Homoserine -> O-Phospho-L-homoserine + ADP + H+  (cytosol)
   Genes: MBE7199126.1

18. 3-Phospho-D-glycerate:NAD+ 2-oxidoreductase, EC 1.1.1.95
   NAD + 3-Phosphoglycerate <-> 3-Phosphonooxypyruvate + NADH + H+  (cytosol)
   Genes: MBE7202720.1 or MBE7196561.1 or MBE7199010.1 or MBE7196572.1 or MBE7201409.1 or MBE7202246.1

19. 3-Phosphoserine:2-oxoglutarate aminotransferase, EC 2.6.1.52
   L-Glutamate + 3-Phosphonooxypyruvate -> 2-Oxoglutarate + phosphoserine  (cytosol)

20. O-phospho-L-serine phosphohydrolase, EC 3.1.3.3
   phosphoserine + H2O -> Phosphate + L-Serine  (cytosol)
   Genes: MBE7204054.1

21. L-cystathionine cysteine-lyase (deaminating; 2-oxobutanoate-forming), EC 4.4.1.1
   H2O + Cystathionine -> NH3 + L-Cysteine + 2-Oxobutyrate  (cytosol)
   Genes: MBE7198120.1 or MBE7202928.1

22. D-serine ammonia-lyase, EC 4.3.1.18
   D-Serine -> NH3 + Pyruvate  (cytosol)
   Genes: MBE7199984.1

23. choline dehydrogenase, EC 1.1.1.1
   NAD + Choline <-> Betaine aldehyde + NADH + H+  (cytosol)
   Genes: MBE7203646.1 or MBE7201627.1 or MBE7198353.1 or MBE7197112.1 or MBE7203994.1 or MBE7203111.1 or MBE7198248.1